myo-inositol degradation I in an organism or community that the file does not name
Subsystem of output (mishakula-group/BioEMMA_article), a genome-scale metabolic model of an organism or community that the file does not name. It holds 4 reactions and 6 genes.

- DKHP <=> 3-Oxopropanoate + Glycerone-phosphate in the cytosol. 2-Deoxy-5-keto-D-gluconic acid 6-phosphate Dihydroxyacetone phosphate-lyase (EC 4.1.2.29), encoded by BJKHBEAE_01940.
- NAD + CoA + 3-Oxopropanoate => CO2 + NADH + Acetyl-CoA in the cytosol. 3-Oxopropanoate:NAD+ oxidoreductase (decarboxylating, CoA-acetylating) (EC 1.2.1.18), encoded by BJKHBEAE_00715 or BJKHBEAE_02900 or BJKHBEAE_03328 or BJKHBEAE_03969 or BJKHBEAE_04001.
- NADP + CoA + 3-Oxopropanoate => CO2 + NADPH + Acetyl-CoA in the cytosol. 3-Oxopropanoate:NADP+ oxidoreductase (decarboxylating, CoA-acetylating) (EC 1.2.1.18), encoded by BJKHBEAE_00715 or BJKHBEAE_02900 or BJKHBEAE_03328 or BJKHBEAE_03969 or BJKHBEAE_04001.
- NADP + CoA + 3-Oxopropanoate <=> H+ + NADPH + Malonyl-CoA in the cytosol. 3-oxopropanoate:NADP+ oxidoreductase (CoA-malonylating) (EC 1.2.1.18), encoded by BJKHBEAE_00715 or BJKHBEAE_02900 or BJKHBEAE_03328 or BJKHBEAE_03969 or BJKHBEAE_04001.

Genes: BJKHBEAE_00715, BJKHBEAE_02900, BJKHBEAE_03328, BJKHBEAE_03969, BJKHBEAE_04001, BJKHBEAE_01940